Reactions with no subsystem in Yersinia ruckeri (part 1 of 2)
Subsystem of KBase model GCF_000964565.1, a genome-scale metabolic model of Yersinia ruckeri. It holds 217 reactions and 176 genes.

- ATP + CoA + fa6 → PPi + AMP + fa6coa in the cytosol. FACOAL160(ISO) (EC 6.2.1.3), encoded by UGYR_RS14975 and UGYR_RS01080 and UGYR_RS03090 and UGYR_RS13090.
- fa6coa + 1-isohexadecanoyl-sn-glycerol 3-phosphate → CoA + H+ + 1,2-diisohexadecanoyl-sn-glycerol 3-phosphate in the cytosol. isohexadecanoyl-1-acylglycerol-3-phosphate O-acyltransferase (EC 2.3.1.51), encoded by UGYR_RS07605.
- CTP + 1,2-diisohexadecanoyl-sn-glycerol 3-phosphate ⇌ PPi + H+ + CDP-1,2-diisohexadecanoylglycerol in the cytosol. isohexadecanoyl-phosphatidate cytidylyltransferase (EC 2.7.7.41), encoded by UGYR_RS06675.
- L-Serine + CDP-1,2-diisohexadecanoylglycerol → CMP + 2 H+ + Diisohexadecanoylphosphatidylserine in the cytosol. isohexadecanoyl-CDPdiacylglycerol-serine O-phosphatidyltransferase (EC 2.7.8.8), encoded by UGYR_RS06510.
- 2 H+ + Diisohexadecanoylphosphatidylserine ⇌ CO2 + Diisohexadecanoylphosphatidylethanolamine in the cytosol. isohexadecanoyl-phosphatidylserine decarboxylase (EC 4.1.1.65), encoded by UGYR_RS11700.
- Glycerol-3-phosphate + CDP-1,2-diisohexadecanoylglycerol ⇌ CMP + Diisohexadecanoylphosphatidylglycerophosphate in the cytosol. isohexadecanoyl-CDPdiacylglycerol:sn-glycerol-3-phosphate 3-phosphatidyltransferase (EC 2.7.8.5), encoded by UGYR_RS03450.
- H2O + Diisohexadecanoylphosphatidylglycerophosphate → Phosphate + H+ + Diisohexadecanoylphosphatidylglycerol in the cytosol. isohexadecanoyl-Phosphatidylglycerophosphate phosphohydrolase (EC 3.1.3.27), encoded by UGYR_RS14420 or UGYR_RS01585.
- 2 Diisohexadecanoylphosphatidylglycerol ⇌ Glycerol + Isohexadecanoylcardiolipin (B. subtilis) in the cytosol. isohexadecanoyl-cardiolipin synthase, encoded by UGYR_RS01380.
- 2 Phosphatidylglycerol dioctadecanoyl ⇌ Glycerol + Stearoylcardiolipin (B. subtilis) in the cytosol. stearoyl-cardiolipin synthase, encoded by UGYR_RS01380.
- 2 Diisoheptadecanoylphosphatidylglycerol ⇌ Glycerol + Isoheptadecanoylcardiolipin (B. subtilis) in the cytosol. isoheptadecanoyl-cardiolipin synthase, encoded by UGYR_RS01380.
- 2 Dianteisoheptadecanoylphosphatidylglycerol ⇌ Glycerol + Anteisoheptadecanoylcardiolipin (B. subtilis) in the cytosol. anteisoheptadecanoyl-cardiolipin synthase, encoded by UGYR_RS01380.
- 2 Phosphatidylglycerol ditetradecanoyl ⇌ Glycerol + Myristoylcardiolipin (B. subtilis) in the cytosol. myristoyl-cardiolipin synthase, encoded by UGYR_RS01380.
- 2 Diisopentadecanoylphosphatidylglycerol ⇌ Glycerol + Isopentadecanoylcardiolipin (B. subtilis) in the cytosol. isopentadecanoyl-cardiolipin synthase, encoded by UGYR_RS01380.
- 2 Phosphatidylglycerol dihexadecanoyl ⇌ Glycerol + Palmitoylcardiolipin (B. subtilis) in the cytosol. palmitoyl-cardiolipin synthase, encoded by UGYR_RS01380.
- 2 Diisotetradecanoylphosphatidylglycerol ⇌ Glycerol + Isotetradecanoylcardiolipin (B. subtilis) in the cytosol. isotetradecanoyl-cardiolipin synthase, encoded by UGYR_RS01380.
- 2 Dianteisopentadecanoylphosphatidylglycerol ⇌ Glycerol + Anteisopentadecanoylcardiolipin (B. subtilis) in the cytosol. anteisopentadecanoyl-cardiolipin synthase, encoded by UGYR_RS01380.
- 35.5403 H2O + 40.1102 ATP + 0.00309647 NAD + 0.00309647 NADP + 0.00309647 CoA + 0.00309647 FAD + 0.00309647 Pyridoxal phosphate + 0.00309647 S-Adenosyl-L-methionine + 0.219088 L-Glutamate + 0.00309647 Heme + 0.00309647 Mn2+ + 0.50987 Glycine + 0.00309647 Zn2+ + 0.427934 L-Alanine + 0.135407 GTP + 0.285438 L-Lysine + 0.200831 L-Aspartate + 0.00309647 GSH + 0.00309647 Sulfate + 0.246697 L-Arginine + 0.0841036 CTP + 0.219088 L-Glutamine + 0.179456 L-Serine + 0.00309647 TPP + 0.00309647 Cu2+ + 0.127801 L-Methionine + 0.0908319 UTP + 0.00309647 Ca2+ + 0.0472019 L-Tryptophan + 0.154519 L-Phenylalanine + 0.120677 L-Tyrosine + 0.0761465 L-Cysteine + 0.00309647 Tetrahydrofolate + 0.00309647 Cl- + 0.375389 L-Leucine + 0.0167901 dATP + 0.00309647 Putrescine + 0.0792636 L-Histidine + 0.184355 L-Proline + 0.200831 L-Asparagine + 0.00309647 Co2+ + 0.352233 L-Valine + 0.211073 L-Threonine + 0.00309647 Calomide + 0.00309647 10-Formyltetrahydrofolate + 0.00309647 K+ + 0.00309647 Riboflavin + 0.0152521 dGTP + 0.00309647 Mg + 0.00309647 Spermidine + 0.241799 L-Isoleucine + 0.00309647 5-Methyltetrahydrofolate + 0.0152521 dCTP + 0.0167901 TTP + 0.00309647 Siroheme + 0.0250106 Bactoprenyl diphosphate + 0.00309647 Fe2+ + 0.00309647 fe3 + 0.00309647 ACP + 0.00309647 2-Demethylmenaquinone 8 + 0.0250106 core oligosaccharide lipid A + 0.00309647 Menaquinone 8 + 0.010648 phosphatidylethanolamine dioctadecanoyl + 0.010648 Phosphatidylglycerol dioctadecanoyl + 0.00309647 Ubiquinone-8 + 0.0250106 Peptidoglycan polymer (n subunits) + 0.010648 Diisoheptadecanoylphosphatidylethanolamine + 0.010648 Dianteisoheptadecanoylphosphatidylethanolamine + 0.010648 Diisoheptadecanoylphosphatidylglycerol + 0.010648 Dianteisoheptadecanoylphosphatidylglycerol + 0.010648 Stearoylcardiolipin (B. subtilis) + 0.010648 Isoheptadecanoylcardiolipin (B. subtilis) + 0.010648 Anteisoheptadecanoylcardiolipin (B. subtilis) + Protein biosynthesis + DNA replication + RNA transcription → 40 ADP + 39.9969 Phosphate + 0.484602 PPi + 40 H+ + 0.00309647 Dimethylbenzimidazole + 0.00309647 Cobinamide + Biomass + 0.00309647 apo-ACP + 0.0250106 Peptidoglycan polymer (n-1 subunits) in the cytosol. GramNegativeBiomass auto biomass, no gene assigned.
- Undecaprenyl-diphospho-N-acetylmuramoyl--N-acetylglucosamine-L-ala-D-glu-meso-2-6-diaminopimeloyl-D-ala-D-ala + Peptidoglycan polymer (n-1 subunits) ⇌ Bactoprenyl diphosphate + Peptidoglycan polymer (n subunits) in the cytosol. Peptidoglycan subunit synthesis, encoded by UGYR_RS13415 and UGYR_RS11040.
- ATP + 1,2-Diisohexadecanoyl-sn-glycerol ⇌ ADP + 1,2-diisohexadecanoyl-sn-glycerol 3-phosphate in the cytosol. isohexadecanoyl-Diacylglycerol kinase (EC 2.7.1.107), encoded by UGYR_RS08440.
- Glycerol-3-phosphate + fa6coa → CoA + 1-isohexadecanoyl-sn-glycerol 3-phosphate in the cytosol. isohexadecanoyl-glycerol-3-phosphate O-acyltransferase (EC 2.3.1.15), encoded by UGYR_RS08445 or (UGYR_RS00260 and UGYR_RS07715).
- CoA + 2 H+ + 14-methyl-pentadecanoyl-ACP ⇌ fa6coa + ACP in the cytosol. 14-methyl-pentadecanoyl-ACP:[acyl-carrier-protein] transferase (EC 2.3.1.0), encoded by UGYR_RS00270.
- CoA + Myristoyl-ACP ⇌ Myristoyl-CoA + ACP in the cytosol. [Acyl-carrier-protein] acetyltransferase, encoded by UGYR_RS00270.
- Glycerol-3-phosphate + Myristoyl-CoA → CoA + 1-tetradecanoyl-sn-glycerol 3-phosphate in the cytosol. myristoyl-glycerol-3-phosphate O-acyltransferase (EC 2.3.1.15), encoded by UGYR_RS08445 or (UGYR_RS00260 and UGYR_RS07715).
- H+ + Myristoyl-CoA + 1-tetradecanoyl-sn-glycerol 3-phosphate → CoA + 1,2-ditetradecanoyl-sn-glycerol 3-phosphate in the cytosol. myristoyl-1-acylglycerol-3-phosphate O-acyltransferase (EC 2.3.1.51), encoded by UGYR_RS07605.
- CoA + H+ + Octodecanoyl-ACP ⇌ strcoa + ACP in the cytosol. stearyl-ACP:[acyl-carrier-protein] transferase (EC 2.3.1.3), encoded by UGYR_RS00270.
- H+ + strcoa + 1-octadecanoyl-sn-glycerol 3-phosphate → CoA + 1,2-dioctadecanoyl-sn-glycerol 3-phosphate in the cytosol. stearoyl-1-acylglycerol-3-phosphate O-acyltransferase (EC 2.3.1.51), encoded by UGYR_RS07605.
- CoA + 2 H+ + 13-methyl-tetra-decanoyl-ACP ⇌ fa3coa + ACP in the cytosol. 13-methyl-tetra-decanoyl-ACP:[acyl-carrier-protein] transferase (EC 2.3.1.0), encoded by UGYR_RS00270.
- Glycerol-3-phosphate + fa3coa → CoA + 1-isopentadecanoyl-sn-glycerol 3-phosphate in the cytosol. isopentadecanoyl-glycerol-3-phosphate O-acyltransferase (EC 2.3.1.15), encoded by UGYR_RS08445 or (UGYR_RS00260 and UGYR_RS07715).
- fa3coa + 1-isopentadecanoyl-sn-glycerol 3-phosphate → CoA + H+ + 1,2-diisopentadecanoyl-sn-glycerol 3-phosphate in the cytosol. isopentadecanoyl-1-acylglycerol-3-phosphate O-acyltransferase (EC 2.3.1.51), encoded by UGYR_RS07605.
- ATP + 1,2-Diisopentadecanoyl-sn-glycerol ⇌ ADP + 1,2-diisopentadecanoyl-sn-glycerol 3-phosphate in the cytosol. isopentadecanoyl-Diacylglycerol kinase (EC 2.7.1.107), encoded by UGYR_RS08440.
- CTP + 1,2-diisopentadecanoyl-sn-glycerol 3-phosphate ⇌ PPi + H+ + CDP-1,2-diisopentadecanoylglycerol in the cytosol. isopentadecanoyl-phosphatidate cytidylyltransferase (EC 2.7.7.41), encoded by UGYR_RS06675.
- Glycerol-3-phosphate + CDP-1,2-diisopentadecanoylglycerol ⇌ CMP + Diisopentadecanoylphosphatidylglycerophosphate in the cytosol. isopentadecanoyl-CDPdiacylglycerol:sn-glycerol-3-phosphate 3-phosphatidyltransferase (EC 2.7.8.5), encoded by UGYR_RS03450.
- H2O + Diisopentadecanoylphosphatidylglycerophosphate → Phosphate + H+ + Diisopentadecanoylphosphatidylglycerol in the cytosol. isopentadecanoyl-Phosphatidylglycerophosphate phosphohydrolase (EC 3.1.3.27), encoded by UGYR_RS14420 or UGYR_RS01585.
- L-Serine + CDP-1,2-diisopentadecanoylglycerol → CMP + 2 H+ + Diisopentadecanoylphosphatidylserine in the cytosol. isopentadecanoyl-CDPdiacylglycerol-serine O-phosphatidyltransferase (EC 2.7.8.8), encoded by UGYR_RS06510.
- 2 H+ + Diisopentadecanoylphosphatidylserine ⇌ CO2 + Diisopentadecanoylphosphatidylethanolamine in the cytosol. isopentadecanoyl-phosphatidylserine decarboxylase (EC 4.1.1.65), encoded by UGYR_RS11700.
- 2-Methylbutyryl-CoA + ACP ⇌ CoA + H+ + 2-methylbutyryl-ACP in the cytosol. 2-methylbutanoyl-CoA:[acyl-carrier-protein] transferase (EC 2.3.1.0), encoded by UGYR_RS00270.
- Malonyl-acyl-carrierprotein- + 2-methylbutyryl-ACP → CO2 + ACP + 4-methyl-3-oxo-hexanoyl-ACP in the cytosol. 4-methyl-3-oxo-hexanoyl-ACP:malonyl-[acyl-carrier-protein] C-acyltransferase (decarboxylating) (EC 2.3.1.0), encoded by UGYR_RS00285 and UGYR_RS00265.
- Isobutyryl-CoA + ACP ⇌ CoA + H+ + isobutyryl-ACP in the cytosol. 2-methylpropionyl-CoA:[acyl-carrier-protein] transferase (EC 2.3.1.0), encoded by UGYR_RS00270.
- Malonyl-acyl-carrierprotein- + isobutyryl-ACP → CO2 + ACP + 4-methyl-3-oxo-pentanoyl-ACP in the cytosol. 2-methylpropionyl-ACP:malonyl-[acyl-carrier-protein] C-acyltransferase (decarboxylating) (EC 2.3.1.0), encoded by UGYR_RS00285 and UGYR_RS00265.
- CoA + 2 H+ + 14-methyl-hexa-decanoyl-ACP ⇌ fa12coa + ACP in the cytosol. 14-methyl-hexa-decanoyl-ACP:[acyl-carrier-protein] transferase (EC 2.3.1.0), encoded by UGYR_RS00270.
- fa12coa + 1-anteisoheptadecanoyl-sn-glycerol 3-phosphate → CoA + H+ + 1,2-dianteisoheptadecanoyl-sn-glycerol 3-phosphate in the cytosol. anteisoheptadecanoyl-1-acylglycerol-3-phosphate O-acyltransferase (EC 2.3.1.51), encoded by UGYR_RS07605.
- ATP + 1,2-Dianteisoheptadecanoyl-sn-glycerol ⇌ ADP + 1,2-dianteisoheptadecanoyl-sn-glycerol 3-phosphate in the cytosol. anteisoheptadecanoyl-Diacylglycerol kinase (EC 2.7.1.107), encoded by UGYR_RS08440.
- CTP + 1,2-dianteisoheptadecanoyl-sn-glycerol 3-phosphate ⇌ PPi + H+ + CDP-1,2-dianteisoheptadecanoylglycerol in the cytosol. anteisoheptadecanoyl-phosphatidate cytidylyltransferase (EC 2.7.7.41), encoded by UGYR_RS06675.
- L-Serine + CDP-1,2-dianteisoheptadecanoylglycerol → CMP + 2 H+ + Dianteisoheptadecanoylphosphatidylserine in the cytosol. anteisoheptadecanoyl-CDPdiacylglycerol-serine O-phosphatidyltransferase (EC 2.7.8.8), encoded by UGYR_RS06510.
- 2 H+ + Dianteisoheptadecanoylphosphatidylserine ⇌ CO2 + Dianteisoheptadecanoylphosphatidylethanolamine in the cytosol. anteisoheptadecanoyl-phosphatidylserine decarboxylase (EC 4.1.1.65), encoded by UGYR_RS11700.
- Glycerol-3-phosphate + CDP-1,2-dianteisoheptadecanoylglycerol ⇌ CMP + Dianteisoheptadecanoylphosphatidylglycerophosphate in the cytosol. anteisoheptadecanoyl-CDPdiacylglycerol:sn-glycerol-3-phosphate 3-phosphatidyltransferase (EC 2.7.8.5), encoded by UGYR_RS03450.
- H2O + Dianteisoheptadecanoylphosphatidylglycerophosphate → Phosphate + H+ + Dianteisoheptadecanoylphosphatidylglycerol in the cytosol. anteisoheptadecanoyl-Phosphatidylglycerophosphate phosphohydrolase (EC 3.1.3.27), encoded by UGYR_RS14420 or UGYR_RS01585.
- Glycerol-3-phosphate + fa12coa → CoA + 1-anteisoheptadecanoyl-sn-glycerol 3-phosphate in the cytosol. anteisoheptadecanoyl-glycerol-3-phosphate O-acyltransferase (EC 2.3.1.15), encoded by UGYR_RS08445 or (UGYR_RS00260 and UGYR_RS07715).
- CoA + 2 H+ + 12-methyl-tetra-decanoyl-ACP ⇌ fa4coa + ACP in the cytosol. 12-methyl-tetra-decanoyl-ACP:[acyl-carrier-protein] transferase (EC 2.3.1.0), encoded by UGYR_RS00270.
- Glycerol-3-phosphate + fa4coa → CoA + 1-anteisopentadecanoyl-sn-glycerol 3-phosphate in the cytosol. anteisopentadecanoyl-glycerol-3-phosphate O-acyltransferase (EC 2.3.1.15), encoded by UGYR_RS08445 or (UGYR_RS00260 and UGYR_RS07715).
- fa4coa + 1-anteisopentadecanoyl-sn-glycerol 3-phosphate → CoA + H+ + 1,2-dianteisopentadecanoyl-sn-glycerol 3-phosphate in the cytosol. anteisopentadecanoyl-1-acylglycerol-3-phosphate O-acyltransferase (EC 2.3.1.51), encoded by UGYR_RS07605.
- CTP + 1,2-dianteisopentadecanoyl-sn-glycerol 3-phosphate ⇌ PPi + H+ + CDP-1,2-dianteisopentadecanoylglycerol in the cytosol. anteisopentadecanoyl-phosphatidate cytidylyltransferase (EC 2.7.7.41), encoded by UGYR_RS06675.
- L-Serine + CDP-1,2-dianteisopentadecanoylglycerol → CMP + 2 H+ + Dianteisopentadecanoylphosphatidylserine in the cytosol. anteisopentadecanoyl-CDPdiacylglycerol-serine O-phosphatidyltransferase (EC 2.7.8.8), encoded by UGYR_RS06510.
- 2 H+ + Dianteisopentadecanoylphosphatidylserine ⇌ CO2 + Dianteisopentadecanoylphosphatidylethanolamine in the cytosol. anteisopentadecanoyl-phosphatidylserine decarboxylase (EC 4.1.1.65), encoded by UGYR_RS11700.
- Glycerol-3-phosphate + CDP-1,2-dianteisopentadecanoylglycerol ⇌ CMP + Dianteisopentadecanoylphosphatidylglycerophosphate in the cytosol. anteisopentadecanoyl-CDPdiacylglycerol:sn-glycerol-3-phosphate 3-phosphatidyltransferase (EC 2.7.8.5), encoded by UGYR_RS03450.
- H2O + Dianteisopentadecanoylphosphatidylglycerophosphate → Phosphate + H+ + Dianteisopentadecanoylphosphatidylglycerol in the cytosol. anteisopentadecanoyl-Phosphatidylglycerophosphate phosphohydrolase (EC 3.1.3.27), encoded by UGYR_RS14420 or UGYR_RS01585.
- ATP + 1,2-Dianteisopentadecanoyl-sn-glycerol ⇌ ADP + 1,2-dianteisopentadecanoyl-sn-glycerol 3-phosphate in the cytosol. anteisopentadecanoyl-Diacylglycerol kinase (EC 2.7.1.107), encoded by UGYR_RS08440.
- CoA + 2 H+ + 12-methyl-tridecanoyl-ACP ⇌ fa1coa + ACP in the cytosol. 12-methyl-tridecanoyl-ACP:[acyl-carrier-protein] transferase (EC 2.3.1.0), encoded by UGYR_RS00270.
- fa1coa + 1-isotetradecanoyl-sn-glycerol 3-phosphate → CoA + H+ + 1,2-diisotetradecanoyl-sn-glycerol 3-phosphate in the cytosol. isotetradecanoyl-1-acylglycerol-3-phosphate O-acyltransferase (EC 2.3.1.51), encoded by UGYR_RS07605.
- CTP + 1,2-diisotetradecanoyl-sn-glycerol 3-phosphate ⇌ PPi + H+ + CDP-1,2-diisotetradecanoylglycerol in the cytosol. isotetradecanoyl-phosphatidate cytidylyltransferase (EC 2.7.7.41), encoded by UGYR_RS06675.
- L-Serine + CDP-1,2-diisotetradecanoylglycerol → CMP + 2 H+ + Diisotetradecanoylphosphatidylserine in the cytosol. isotetradecanoyl-CDPdiacylglycerol-serine O-phosphatidyltransferase (EC 2.7.8.8), encoded by UGYR_RS06510.
- 2 H+ + Diisotetradecanoylphosphatidylserine ⇌ CO2 + Diisotetradecanoylphosphatidylethanolamine in the cytosol. isotetradecanoyl-phosphatidylserine decarboxylase (EC 4.1.1.65), encoded by UGYR_RS11700.
- Glycerol-3-phosphate + CDP-1,2-diisotetradecanoylglycerol ⇌ CMP + Diisotetradecanoylphosphatidylglycerophosphate in the cytosol. isotetradecanoyl-CDPdiacylglycerol:sn-glycerol-3-phosphate 3-phosphatidyltransferase (EC 2.7.8.5), encoded by UGYR_RS03450.
- H2O + Diisotetradecanoylphosphatidylglycerophosphate → Phosphate + H+ + Diisotetradecanoylphosphatidylglycerol in the cytosol. isotetradecanoyl-Phosphatidylglycerophosphate phosphohydrolase (EC 3.1.3.27), encoded by UGYR_RS14420 or UGYR_RS01585.
- ATP + 1,2-Diisotetradecanoyl-sn-glycerol ⇌ ADP + 1,2-diisotetradecanoyl-sn-glycerol 3-phosphate in the cytosol. isotetradecanoyl-Diacylglycerol kinase (EC 2.7.1.107), encoded by UGYR_RS08440.
- Glycerol-3-phosphate + fa1coa → CoA + 1-isotetradecanoyl-sn-glycerol 3-phosphate in the cytosol. isotetradecanoyl-glycerol-3-phosphate O-acyltransferase (EC 2.3.1.15), encoded by UGYR_RS08445 or (UGYR_RS00260 and UGYR_RS07715).
- CoA + 2 H+ + 15-methyl-hexa-decanoyl-ACP ⇌ fa11coa + ACP in the cytosol. 15-methyl-hexa-decanoyl-ACP:[acyl-carrier-protein] transferase (EC 2.3.1.0), encoded by UGYR_RS00270.
- Glycerol-3-phosphate + fa11coa → CoA + 1-isoheptadecanoyl-sn-glycerol 3-phosphate in the cytosol. isoheptadecanoyl-glycerol-3-phosphate O-acyltransferase (EC 2.3.1.15), encoded by UGYR_RS08445 or (UGYR_RS00260 and UGYR_RS07715).
- fa11coa + 1-isoheptadecanoyl-sn-glycerol 3-phosphate → CoA + H+ + 1,2-diisoheptadecanoyl-sn-glycerol 3-phosphate in the cytosol. isoheptadecanoyl-1-acylglycerol-3-phosphate O-acyltransferase (EC 2.3.1.51), encoded by UGYR_RS07605.
- ATP + 1,2-Diisoheptadecanoyl-sn-glycerol ⇌ ADP + 1,2-diisoheptadecanoyl-sn-glycerol 3-phosphate in the cytosol. isoheptadecanoyl-Diacylglycerol kinase (EC 2.7.1.107), encoded by UGYR_RS08440.
- CTP + 1,2-diisoheptadecanoyl-sn-glycerol 3-phosphate ⇌ PPi + H+ + CDP-1,2-diisoheptadecanoylglycerol in the cytosol. isoheptadecanoyl-phosphatidate cytidylyltransferase (EC 2.7.7.41), encoded by UGYR_RS06675.
- L-Serine + CDP-1,2-diisoheptadecanoylglycerol → CMP + 2 H+ + Diisoheptadecanoylphosphatidylserine in the cytosol. isoheptadecanoyl-CDPdiacylglycerol-serine O-phosphatidyltransferase (EC 2.7.8.8), encoded by UGYR_RS06510.
- 2 H+ + Diisoheptadecanoylphosphatidylserine ⇌ CO2 + Diisoheptadecanoylphosphatidylethanolamine in the cytosol. isoheptadecanoyl-phosphatidylserine decarboxylase (EC 4.1.1.65), encoded by UGYR_RS11700.
- Glycerol-3-phosphate + CDP-1,2-diisoheptadecanoylglycerol ⇌ CMP + Diisoheptadecanoylphosphatidylglycerophosphate in the cytosol. isoheptadecanoyl-CDPdiacylglycerol:sn-glycerol-3-phosphate 3-phosphatidyltransferase (EC 2.7.8.5), encoded by UGYR_RS03450.
- H2O + Diisoheptadecanoylphosphatidylglycerophosphate → Phosphate + H+ + Diisoheptadecanoylphosphatidylglycerol in the cytosol. isoheptadecanoyl-Phosphatidylglycerophosphate phosphohydrolase (EC 3.1.3.27), encoded by UGYR_RS14420 or UGYR_RS01585.
- Isovaleryl-CoA + ACP ⇌ CoA + H+ + isovaleryl-ACP in the cytosol. 3-methylbutanoyl-CoA:[acyl-carrier-protein] transferase (EC 2.3.1.0), encoded by UGYR_RS00270.
- Malonyl-acyl-carrierprotein- + isovaleryl-ACP → CO2 + ACP + 5-methyl-3-oxo-hexanoyl-ACP in the cytosol. 3-methylbutanoyl-ACP:malonyl-[acyl-carrier-protein] C-acyltransferase (decarboxylating) (EC 2.3.1.0), encoded by UGYR_RS00285 and UGYR_RS00265.
- NADPH + H+ + 5-methyl-3-oxo-hexanoyl-ACP ⇌ NADP + 5-methyl-3-hydroxy-hexanoyl-ACP in the cytosol. 5-methyl-3-oxo-hexanoyl-ACP:NADP+ oxidoreductase (EC 1.1.1.0), encoded by UGYR_RS03470 and UGYR_RS00275.
- 5-methyl-3-hydroxy-hexanoyl-ACP → H2O + 5-methyl-trans-hex-2-enoyl-ACP in the cytosol. 5-methyl-3-hydroxy-hexanoyl-ACP hydro-lyase (EC 4.2.1.0), no gene assigned.
- NADH + H+ + 5-methyl-trans-hex-2-enoyl-ACP → NAD + 5-methyl-hexanoyl-ACP in the cytosol. 5-methyl-trans-hex-2-enoyl-ACP:NAD+ oxidoreductase (A-specific) (EC 1.3.1.0), encoded by UGYR_RS02140.
- Malonyl-acyl-carrierprotein- + 5-methyl-hexanoyl-ACP → CO2 + ACP + 7-methyl-3-oxo-octanoyl-ACP in the cytosol. 5-methyl-hexanoyl-ACP:malonyl-[acyl-carrier-protein] C-acyltransferase (decarboxylating) (EC 2.3.1.0), encoded by UGYR_RS00285 and UGYR_RS00265.
- NADPH + H+ + 7-methyl-3-oxo-octanoyl-ACP ⇌ NADP + 7-methyl-3-hydroxy-octanoyl-ACP in the cytosol. 7-methyl-3-oxo-octanoyl-ACP:NADP+ oxidoreductase (EC 1.1.1.0), encoded by UGYR_RS03470 and UGYR_RS00275.
- 7-methyl-3-hydroxy-octanoyl-ACP → H2O + 7-methyl-trans-oct-2-enoyl-ACP in the cytosol. 7-methyl-3-hydroxy-octanoyl-ACP hydro-lyase (EC 4.2.1.0), no gene assigned.
- NADH + H+ + 7-methyl-trans-oct-2-enoyl-ACP → NAD + 7-methyl-octanoyl-ACP in the cytosol. 7-methyl-trans-oct-2-enoyl-ACP:NAD+ oxidoreductase (A-specific) (EC 1.3.1.0), encoded by UGYR_RS02140.
- Malonyl-acyl-carrierprotein- + 7-methyl-octanoyl-ACP → CO2 + ACP + 9-methyl-3-oxo-decanoyl-ACP in the cytosol. 7-methyl-octanoyl-ACP:malonyl-[acyl-carrier-protein] C-acyltransferase (decarboxylating) (EC 2.3.1.0), encoded by UGYR_RS00285 and UGYR_RS00265.
- NADPH + H+ + 9-methyl-3-oxo-decanoyl-ACP ⇌ NADP + 9-methyl-3-hydroxy-decanoyl-ACP in the cytosol. 9-methyl-3-oxo-decanoyl-ACP:NADP+ oxidoreductase (EC 1.1.1.0), encoded by UGYR_RS03470 and UGYR_RS00275.
- 9-methyl-3-hydroxy-decanoyl-ACP → H2O + 9-methyl-trans-dec-2-enoyl-ACP in the cytosol. 9-methyl-3-hydroxy-decanoyl-ACP hydro-lyase (EC 4.2.1.0), no gene assigned.
- NADH + H+ + 9-methyl-trans-dec-2-enoyl-ACP → NAD + 9-methyl-decanoyl-ACP in the cytosol. 9-methyl-trans-dec-2-enoyl-ACP:NAD+ oxidoreductase (A-specific) (EC 1.3.1.0), encoded by UGYR_RS02140.
- Malonyl-acyl-carrierprotein- + 9-methyl-decanoyl-ACP → CO2 + ACP + 11-methyl-3-oxo-dodecanoyl-ACP in the cytosol. 9-methyl-decanoyl-ACP:malonyl-[acyl-carrier-protein] C-acyltransferase (decarboxylating) (EC 2.3.1.0), encoded by UGYR_RS00285 and UGYR_RS00265.
- NADPH + H+ + 11-methyl-3-oxo-dodecanoyl-ACP ⇌ NADP + 11-methyl-3-hydroxy-dodecanoyl-ACP in the cytosol. 11-methyl-3-oxo-dodecanoyl-ACP:NADP+ oxidoreductase (EC 1.1.1.0), encoded by UGYR_RS03470 and UGYR_RS00275.
- 11-methyl-3-hydroxy-dodecanoyl-ACP → H2O + 11-methyl-trans-dodec-2-enoyl-ACP in the cytosol. 11-methyl-3-hydroxy-dodecanoyl-ACP hydro-lyase (EC 4.2.1.0), no gene assigned.
- NADH + H+ + 11-methyl-trans-dodec-2-enoyl-ACP → NAD + 11-methyl-dodecanoyl-ACP in the cytosol. 11-methyl-trans-dodec-2-enoyl-ACP:NAD+ oxidoreductase (A-specific) (EC 1.3.1.0), encoded by UGYR_RS02140.
- Malonyl-acyl-carrierprotein- + 11-methyl-dodecanoyl-ACP → CO2 + ACP + 13-methyl-3-oxo-tetra-decanoyl-ACP in the cytosol. 11-methyl-dodecanoyl-ACP:malonyl-[acyl-carrier-protein] C-acyltransferase (decarboxylating) (EC 2.3.1.0), encoded by UGYR_RS00285 and UGYR_RS00265.
- NADPH + H+ + 13-methyl-3-oxo-tetra-decanoyl-ACP ⇌ NADP + 13-methyl-3-hydroxy-tetra-decanoyl-ACP in the cytosol. 13-methyl-3-oxo-tetra-decanoyl-ACP:NADP+ oxidoreductase (EC 1.1.1.0), encoded by UGYR_RS03470 and UGYR_RS00275.
- 13-methyl-3-hydroxy-tetra-decanoyl-ACP → H2O + 13-methyl-trans-tetra-dec-2-enoyl-ACP in the cytosol. 13-methyl-3-hydroxy-tetra-decanoyl-ACP hydro-lyase (EC 4.2.1.0), no gene assigned.
- NADH + H+ + 13-methyl-trans-tetra-dec-2-enoyl-ACP → NAD + 13-methyl-tetra-decanoyl-ACP in the cytosol. 13-methyl-trans-tetra-dec-2-enoyl-ACP:NAD+ oxidoreductase (A-specific) (EC 1.3.1.0), encoded by UGYR_RS02140.
- Malonyl-acyl-carrierprotein- + 13-methyl-tetra-decanoyl-ACP → CO2 + ACP + 15-methyl-3-oxo-hexa-decanoyl-ACP in the cytosol. 13-methyl-tetra-decanoyl-ACP:malonyl-[acyl-carrier-protein] C-acyltransferase (decarboxylating) (EC 2.3.1.0), encoded by UGYR_RS00285 and UGYR_RS00265.
- NADPH + H+ + 15-methyl-3-oxo-hexa-decanoyl-ACP ⇌ NADP + 15-methyl-3-hydroxy-hexa-decanoyl-ACP in the cytosol. 15-methyl-3-oxo-hexa-decanoyl-ACP:NADP+ oxidoreductase (EC 1.1.1.0), encoded by UGYR_RS03470 and UGYR_RS00275.
- 15-methyl-3-hydroxy-hexa-decanoyl-ACP → H2O + 15-methyl-trans-hexa-dec-2-enoyl-ACP in the cytosol. 15-methyl-3-hydroxy-hexa-decanoyl-ACP hydro-lyase (EC 4.2.1.0), no gene assigned.
- NADH + H+ + 15-methyl-trans-hexa-dec-2-enoyl-ACP → NAD + 15-methyl-hexa-decanoyl-ACP in the cytosol. 15-methyl-trans-hexa-dec-2-enoyl-ACP:NAD+ oxidoreductase (A-specific) (EC 1.3.1.0), encoded by UGYR_RS02140.
- NADPH + H+ + 4-methyl-3-oxo-pentanoyl-ACP ⇌ NADP + 4-methyl-3-hydroxy-pentanoyl-ACP in the cytosol. 4-methyl-3-oxo-pentanoyl-ACP:NADP+ oxidoreductase (EC 1.1.1.0), encoded by UGYR_RS03470 and UGYR_RS00275.
- NADPH + H+ + 4-methyl-3-oxo-hexanoyl-ACP ⇌ NADP + 4-methyl-3-hydroxy-hexanoyl-ACP in the cytosol. 4-methyl-3-oxo-hexanoyl-ACP:NADP+ oxidoreductase (EC 1.1.1.0), encoded by UGYR_RS03470 and UGYR_RS00275.
- 4-methyl-3-hydroxy-hexanoyl-ACP → H2O + 4-methyl-trans-hex-2-enoyl-ACP in the cytosol. 4-methyl-3-hydroxy-hexanoyl-ACP hydro-lyase (EC 4.2.1.0), no gene assigned.
- NADH + H+ + 4-methyl-trans-hex-2-enoyl-ACP → NAD + 4-methyl-hexanoyl-ACP in the cytosol. 4-methyl-trans-hex-2-enoyl-ACP:NAD+ oxidoreductase (A-specific) (EC 1.3.1.0), encoded by UGYR_RS02140.